One subsystem of Listeria_monocytogenes_4a_L99 (opencobra/cobratoolbox), a genome-scale metabolic model of Listeria monocytogenes: 11 reactions and 12 genes.

1. adenylsuccinate lyase, EC 4.3.2.2
   N6-(1,2-Dicarboxyethyl)-AMP ⇌ AMP + Fumarate  (cytosol)
   Genes: 565047.3.peg.1851

2. adenylosuccinate lyase, EC 4.3.2.2
   (S)-2-[5-Amino-1-(5-phospho-D-ribosyl)imidazole-4-carboxamido]succinate ⇌ 5-Amino-1-(5-Phospho-D-ribosyl)imidazole-4-carboxamide + Fumarate  (cytosol)
   Genes: 565047.3.peg.1851

3. Phosphoribosylaminoimidazolecarboxamide Formyltransferase, EC 2.1.2.3
   10-Formyltetrahydrofolate + 5-Amino-1-(5-Phospho-D-ribosyl)imidazole-4-carboxamide ⇌ 5-Formamido-1-(5-phospho-D-ribosyl)imidazole-4-carboxamide + 5,6,7,8-Tetrahydrofolate  (cytosol)
   Genes: 565047.3.peg.1843 and 565047.3.peg.1843

4. IMP Cyclohydrolase, EC 2.1.2.3, 3.5.4.10
   H2O + IMP ⇌ 5-Formamido-1-(5-phospho-D-ribosyl)imidazole-4-carboxamide  (cytosol)
   Genes: 565047.3.peg.1843 and 565047.3.peg.1843

5. Glutamine Phosphoribosyldiphosphate Amidotransferase, EC 2.4.2.14
   L-glutamine + H2O + 5-Phospho-alpha-D-ribose 1-diphosphate → L-glutamate(1-) + Diphosphate + 5-Phospho-beta-D-ribosylamine  (cytosol)
   Genes: 565047.3.peg.1846

6. phosphoribosylglycinamide synthetase
   ATP + Glycine + 5-Phospho-beta-D-ribosylamine → ADP + N1-(5-Phospho-D-ribosyl)glycinamide + H+ + phosphate  (cytosol)
   Genes: 565047.3.peg.1842

7. phosphoribosylglycinamide formyltransferase, irreversible
   10-Formyltetrahydrofolate + N1-(5-Phospho-D-ribosyl)glycinamide → N2-Formyl-N1-(5-phospho-D-ribosyl)glycinamide + H+ + 5,6,7,8-Tetrahydrofolate  (cytosol)
   Genes: 565047.3.peg.1844

8. Phosphoribosylformylglycinamidine Synthase, EC 6.3.5.3
   ATP + N2-Formyl-N1-(5-phospho-D-ribosyl)glycinamide + L-glutamine + H2O → ADP + 2-(Formamido)-N1-(5-phospho-D-ribosyl)acetamidine + L-glutamate(1-) + H+ + phosphate  (cytosol)
   Genes: 565047.3.peg.1849 and 565047.3.peg.1847 and 565047.3.peg.1848

9. phosphoribosylaminoimidazole synthase, EC 6.3.3.1
   ATP + 2-(Formamido)-N1-(5-phospho-D-ribosyl)acetamidine → ADP + 5-amino-1-(5-phospho-D-ribosyl)imidazole + 2 H+ + phosphate  (cytosol)
   Genes: 565047.3.peg.1845

10. Phosphoribosylaminoimidazole carboxylase
   5-amino-1-(5-phospho-D-ribosyl)imidazole + ATP + Bicarbonate → 5-amino-1-(5-phospho-D-ribosyl)imidazole-4-carboxylate + ADP + H+ + phosphate  (cytosol)
   Genes: 565047.3.peg.1853 and 565047.3.peg.1852

11. phosphoribosylaminoimidazolesuccinocarboxamide synthase, EC 6.3.2.6
   5-amino-1-(5-phospho-D-ribosyl)imidazole-4-carboxylate + L-aspartate(1-) + ATP → (S)-2-[5-Amino-1-(5-phospho-D-ribosyl)imidazole-4-carboxamido]succinate + ADP + H+ + phosphate  (cytosol)
   Genes: 565047.3.peg.1850

Subsystem: Purine synthesis